One subsystem of Path2Models BMID000000140850, a genome-scale metabolic model of Sulfolobus islandicus (strain L.D.8.5 / Lassen #2): 9 reactions and 25 genes.
The model assigns no subsystems; reactions are grouped by the KEGG pathway of their KEGG reaction, so a group may be only a fragment of its pathway. Arrows are two-way because the pipeline did not curate directions.

1. Acetyl-CoA:acetyl-CoA C-acetyltransferase, EC 2.3.1.16, 2.3.1.9
   CoA + acetoacetyl-CoA(4-) ⇌ 2 acetyl-CoA(4-)  (intracellular)
   Genes: LD85_0177 or LD85_0293 or LD85_0731 or LD85_0732 or LD85_1029 or LD85_2749 or LD85_3005

2. acetaldehyde:NAD+ oxidoreductase (CoA-acetylating), EC 1.2.1.10
   H(+) + NADH(2-) + acetyl-CoA(4-) ⇌ CoA + acetaldehyde + NAD(+)  (intracellular)
   Genes: MetaCyc_GHS5_425_MONOMER or MetaCyc_GHS5_1128_MONOMER or MetaCyc_GHS5_2445_MONOMER or MetaCyc_GHS5_2532_MONOMER

3. benzene,NADH:oxygene 1,2-oxidoreductase, EC 1.14.12.3
   H(+) + NADH(2-) + benzene + dioxygen ⇌ cis-1,2-dihydrobenzene-1,2-diol + NAD(+)  (intracellular)
   Genes: LD85_0660

4. 4-Carboxymuconolactone carboxy-lyase, EC 4.1.1.44
   H(+) + 2-(carboxylatomethyl)-5-oxo-2,5-dihydro-2-furoate(2-) ⇌ CO(2) + 5-oxo-4,5-dihydro-2-furylacetate  (intracellular)
   Genes: LD85_2741 or MetaCyc_GHS5_2742_MONOMER

5. 5-oxo-2,5-dihydrofuran-2-acetate delta3-delat2-isomerase, EC 5.3.3.4
   5-oxo-2,5-dihydro-2-furylacetate ⇌ 5-oxo-4,5-dihydro-2-furylacetate  (intracellular)
   Genes: MetaCyc_GHS5_2758_MONOMER

6. (S)-3-Hydroxybutanoyl-CoA:NADP+ oxidoreductase, EC 1.1.1.157, 1.1.1.35
   H(+) + acetoacetyl-CoA(4-) + NADPH ⇌ (S)-3-hydroxybutanoyl-CoA(4-) + NADP(+)  (intracellular)
   Genes: LD85_2660 or LD85_2751 or LD85_0308

7. (S)-3-Hydroxybutanoyl-CoA hydro-lyase, EC 4.2.1.-, 4.2.1.116, 4.2.1.17, 4.2.1.55
   H2O + crotonoyl-CoA(4-) ⇌ (S)-3-hydroxybutanoyl-CoA(4-)  (intracellular)
   Genes: LD85_0308 or MetaCyc_GHS5_419_MONOMER or MetaCyc_GHS5_960_MONOMER or MetaCyc_GHS5_1679_MONOMER or MetaCyc_GHS5_2348_MONOMER or MetaCyc_GHS5_3005_MONOMER

8. Catechol:oxygen 2,3-oxidoreductase (decyclizing), EC 1.13.11.2
   H(+) + 2-Hydroxymuconate semialdehyde ⇌ H(+) + catechol + dioxygen  (intracellular)
   Genes: LD85_0407 or MetaCyc_GHS5_404_MONOMER

9. 2,3-dihydroxybenzenesulfonate 2,3-dioxygenase, EC 1.13.11.2
   H2O + 2,3-dihydroxybenzenesulfonate + dioxygen ⇌ 2 H(+) + (3E)-2-oxohex-3-enedioate + HSO(3)(-)  (intracellular)
   Genes: LD85_0407 or MetaCyc_GHS5_404_MONOMER

Subsystem: Benzoate degradation